228574.0 (lanl/friendlyNets): Vitamin B6 metabolism
Organism: Paenibacillus lactis
9 reactions and 9 genes.
The model file names no subsystems; reactions are grouped by the subsystem or pathway that their identifiers have in BiGG, VMH, KEGG or MetaCyc, so a group may be only a fragment of its pathway.

1. NAD-dependent threonine 4-phosphate dehydrogenase (rxn03951_c0), EC 1.1.1.262
   4-(Phosphonooxy)-threonine + NAD ⇌ 2-Amino-3-oxo-4-phosphonooxybutyrate + NADH + H+  (cytosol)
   Genes: pdxA

2. O-Phospho-4-hydroxy-L-threonine phospho-lyase (adding water) (rxn03446_c0), EC 4.2.3.1
   H2O + 4-(Phosphonooxy)-threonine → 4-Hydroxy-L-threonine + Phosphate  (cytosol)
   Genes: thrC

3. ATP:pyridoxal 5'-phosphotransferase (rxn01807_c0), EC 2.7.1.35
   PM + ATP → ADP + H+ + Pyridoxamine phosphate  (cytosol)
   Genes: pdxK

4. Pyridoxamine-5'-phosphate:oxygen oxidoreductase (deaminating) (rxn00208_c0), EC 1.4.3.5
   Pyridoxamine phosphate + H2O + O2 → Pyridoxal phosphate + NH3 + H2O2  (cytosol)
   Genes: SJW72_RS01335 or SJW72_RS01275

5. pyridoxal-5'-phosphate phosphohydrolase (rxn00123_c0), EC 3.1.3.74
   H2O + Pyridoxal phosphate → Pyridoxal + Phosphate  (cytosol)
   Genes: SJW72_RS29370

6. ATP:pyridoxal 5'-phosphotransferase (rxn00124_c0), EC 2.7.1.35
   ATP + Pyridoxal → ADP + Pyridoxal phosphate + H+  (cytosol)
   Genes: pdxK

7. Pyridoxal 5-phosphate synthase (rxn05144_c0)
   L-Glutamine + Glyceraldehyde3-phosphate + D-Ribulose5-phosphate → 3 H2O + Phosphate + Pyridoxal phosphate + L-Glutamate + H+  (cytosol)
   Genes: pdxT or pdxS

8. O-Phospho-4-hydroxy-L-threonine:2-oxoglutarate aminotransferase (rxn03445_c0), EC 2.6.1.52
   2-Oxoglutarate + 4-(Phosphonooxy)-threonine ⇌ 2-Oxo-3-hydroxy-4-phosphobutanoate + L-Glutamate  (cytosol)
   Genes: serC

9. Pyridoxine 5-phosphate:oxygen oxidoreductase (deaminating) (rxn00209_c0), EC 1.4.3.5
   Pyridoxine phosphate + O2 → Pyridoxal phosphate + H2O2  (cytosol)
   Genes: SJW72_RS01335 or SJW72_RS01275

Genes: SJW72_RS01335, SJW72_RS01275, pdxA, SJW72_RS29370, pdxK, thrC, pdxT, pdxS, serC